Cardiolipin Biosynthesis CL(15:0/i-18:0/19:0/i-21:0) (SMP0301373)

Organism: Mus musculus
Category: Metabolite Pathway / Metabolic

Description
Cardiolipin (CL) is an important component of the inner mitochondrial membrane where it constitutes about 20% of the total lipid composition. It is essential for the optimal function of numerous enzymes that are involved in mitochondrial energy metabolism (Wikipedia). Cardiolipin biosynthesis occurs mainly in the mitochondria, but there also exists an alternative synthesis route for CDP-diacylglycerol that takes place in the endoplasmic reticulum. This second route may supplement this pathway. All membrane-localized enzymes are coloured dark green in the image. First, dihydroxyacetone phosphate (or glycerone phosphate) from glycolysis is used by the cytosolic enzyme glycerol-3-phosphate dehydrogenase [NAD(+)] to synthesize sn-glycerol 3-phosphate. Second, the mitochondrial outer membrane enzyme glycerol-3-phosphate acyltransferase esterifies an acyl-group to the sn-1 position of sn-glycerol 3-phosphate to form 1-acyl-sn-glycerol 3-phosphate (lysophosphatidic acid or LPA). Third, the enzyme 1-acyl-sn-glycerol-3-phosphate acyltransferase converts LPA into phosphatidic acid (PA or 1,2-diacyl-sn-glycerol 3-phosphate) by esterifying an acyl-group to the sn-2 position of the glycerol backbone. PA is then transferred to the inner mitochondrial membrane to continue cardiolipin synthesis. Fourth, magnesium-dependent phosphatidate cytidylyltransferase catalyzes the conversion of PA into CDP-diacylglycerol. Fifth, CDP-diacylglycerol--glycerol-3-phosphate 3-phosphatidyltransferase synthesizes phosphatidylglycerophosphate (PGP). Sixth, phosphatidylglycerophosphatase and protein-tyrosine phosphatase dephosphorylates PGP to form phosphatidylglycerol (PG). Last, cardiolipin synthase catalyzes the synthesis of cardiolipin by transferring a phosphatidyl group from a second CDP-diacylglycerol to PG. It requires a divalent metal cation cofactor.

Reactions among these elements
1. Dihydroxyacetone phosphate + NADH => Glycerol 3-phosphate + NAD; catalysed by Glycerol-3-phosphate dehydrogenase [NAD(+)], cytoplasmic (Gpd1)
2. CDP-DG(15:0/15:0) + Glycerol 3-phosphate => PGP(15:0/15:0) + Cytidine monophosphate; catalysed by CDP-diacylglycerol--glycerol-3-phosphate 3-phosphatidyltransferase, mitochondrial

Proteins
Glycerol-3-phosphate dehydrogenase [NAD(+)], cytoplasmic (Gpd1, P13707); Glycerol-3-phosphate dehydrogenase [NAD(+)], cytoplasmic (Gpd1, Q5DTS5); 1-Acyl-sn-glycerol-3-phosphate acyltransferase epsilon (Agpat5, Q9D1E8); 1-acyl-sn-glycerol-3-phosphate acyltransferase epsilon (Agpat5, Q8CGN6); Phosphatidate cytidylyltransferase 2 (Cds2, Q99L43); Phosphatidate cytidylyltransferase 2 (Cds2, Q6NSU1); CDP-diacylglycerol--glycerol-3-phosphate 3-phosphatidyltransferase, mitochondrial (Pgs1, Q8BHF7); CDP-diacylglycerol--glycerol-3-phosphate 3-phosphatidyltransferase, mitochondrial (Pgs1, Q8R4R7); Phosphatidylglycerophosphatase and protein-tyrosine phosphatase 1 (Ptpmt1, Q66GT5); Phosphatidylglycerophosphatase and protein-tyrosine phosphatase 1 (Ptpmt1, Q9D622); Glycerol-3-phosphate acyltransferase; Cardiolipin synthase

Genes in the diagram
Gpam, Crls1

Metabolites
CDP-DG(15:0/15:0); Coenzyme A; Cytidine monophosphate; Cytidine triphosphate; Dihydroxyacetone phosphate; Glycerol 3-phosphate; Hydrogen Ion; LysoPA(15:0/0:0); NAD; NADH; Oleoyl-CoA; PA(15:0/15:0); PG(16:0/16:0); PGP(15:0/15:0); Phosphate; Pyrophosphate; Tetradecanoyl-CoA ; Water

References
PMID 3027100, PMID 3755721, PMID 3015943, PMID 1721057, PMID 16682971, PMID 16141072